D-Arginine and D-ornithine metabolism in Neosartorya fumigata (strain ATCC MYA-4609 / Af293 / CBS 101355 / FGSC A1100)
Subsystem of Path2Models BMID000000141325, a genome-scale metabolic model of Neosartorya fumigata (strain ATCC MYA-4609 / Af293 / CBS 101355 / FGSC A1100). It holds 3 reactions and 3 genes.
The model assigns no subsystems; reactions are grouped by the KEGG pathway of their KEGG reaction, so a group may be only a fragment of its pathway. Arrows are two-way because the pipeline did not curate directions.

1. D-Ornithine:oxygen oxidoreductase (deaminating), EC 1.4.3.3
   NH4(+) + 5-amino-2-oxopentanoic acid zwitterion + hydrogen peroxide <=> D-ornithinium(1+) + H2O + dioxygen  (intracellular)
   Genes: AFUA_5G11290 or AFUA_5G13940 or AFUA_6G10230
   KEGG R02457

2. D-Arginine:oxygen oxidoreductase (deaminating), EC 1.4.3.3
   D-argininium(1+) + H2O + dioxygen <=> 5-guanidino-2-oxopentanoate + NH4(+) + hydrogen peroxide  (intracellular)
   Genes: AFUA_5G11290 or AFUA_5G13940 or AFUA_6G10230
   KEGG R02923

3. D-Ornithine:2-oxoglutarate aminotransferase, EC 2.6.1.21
   D-ornithinium(1+) + a 2-oxocarboxylate <=> 5-amino-2-oxopentanoic acid zwitterion + a D-amino acid  (intracellular)
   Genes: AFUA_5G11290 or AFUA_5G13940 or AFUA_6G10230
   KEGG R02459